Glutathione metabolism in Saccharomyces cerevisiae S288C
Subsystem of Model Exported from COBRA Toolbox (hongzhonglu/yeast_GEM_multi_omics_analysis), a genome-scale metabolic model of Saccharomyces cerevisiae S288C. It holds 12 reactions and 19 genes.

1. hydrogen peroxide reductase (thioredoxin)
   H+ + hydrogen peroxide + TRX1 => 2 H2O + TRX1 disulphide  (cytoplasm)
   Genes: (TRX2 [YGR209C] and AHP1 [YLR109W]) or (TRX1 [YLR043C] and AHP1 [YLR109W])
   Note: MetaNetX ID curated (PR #220) | model.S(608,437) curated (PR #222)

2. thioredoxin reductase (NADPH)
   NADPH + TRX1 disulphide => NADP(+) + TRX1  (cytoplasm)
   Genes: (TRR1 [YDR353W] and TRX2 [YGR209C]) or (TRR1 [YDR353W] and TRX1 [YLR043C]) or TRR1 [YDR353W]
   Note: alternative MetaNetX ID MNXR137353 (PR #220) | model.S(601,796) curated (PR #222)

3. Glutathione S-transferase 1 (EC 2.5.1.18) (GST-I)
   RX + glutathione <=> HX + R-S-glutathione  (cytoplasm)
   Genes: GTT1 [YIR038C]
   Note: added after new annotation (PR #142) | MetaNetX ID curated (PR #220)

4. Cys-Gly metallodipeptidase DUG1 (EC 3.4.13.-) (Deficient in utilization of glutathione protein 1) (GSH degradosomal complex subunit DUG1)
   H2O + R-S-Cysteinylglycine <=> L-glycine + S-Substituted L-cysteine  (cytoplasm)
   Genes: DUG1 [YFR044C]
   Note: added after new annotation (PR #142)

5. L-cysteinylglycine dipeptidase
   H2O + L-cysteinylglycine <=> L-cysteine + L-glycine  (cytoplasm)
   Genes: DUG1 [YFR044C]
   Note: added after new annotation (PR #142)

6. Deaminated glutathione amidase (dGSH amidase) (EC 3.5.1.-) (Nitrilase homolog 1)
   H2O + N-(4-oxoglutarate)-L-cysteinylglycine <=> 2-oxoglutarate + L-cysteinylglycine  (cytoplasm)
   Genes: NIT2 [YJL126W]
   Note: added after new annotation (PR #142)

7. Deaminated glutathione amidase (dGSH amidase) (EC 3.5.1.-) (Nitrilase homolog 1)
   H2O + N-(4-oxoglutarate)-L-cysteinylglycine <=> 2-oxoglutarate + L-cysteinylglycine  (cytoplasm)
   Genes: NIT2 [YJL126W]
   Note: added after new annotation (PR #142)

8. S-adenosylmethioninamine:cadaverine 3-aminopropyltransferase
   S-adenosylmethioninamine + cadaverine => 5'-S-methyl-5'-thioadenosine + H+ + aminopropylcadaverine  (cytoplasm)
   Genes: SPE3 [YPR069C] or SPE4 [YLR146C]
   Note: New rxns from databases curation (PR #304)

9. glutathione oxidoreductase
   glutathione disulfide + H+ + NADPH => 2 glutathione + NADP(+)  (cytoplasm)
   Genes: (GRX1 [YCL035C] and GLR1 [YPL091W]) or (GRX3 [YDR098C] and GLR1 [YPL091W]) or (GRX2 [YDR513W] and GLR1 [YPL091W]) or (GRX4 [YER174C] and GLR1 [YPL091W])

10. glutathione peridoxase
   2 glutathione + hydrogen peroxide => glutathione disulfide + 2 H2O  (cytoplasm)
   Genes: URE2 [YNL229C] or GPX2 [YBR244W] or GRX1 [YCL035C] or GRX2 [YDR513W] or HYR1 [YIR037W] or GPX1 [YKL026C]
   Note: rxnDirection curated (PR #227)

11. glutathione oxidoreductase
   glutathione disulfide + H+ + NADPH => 2 glutathione + NADP(+)  (cytoplasm)
   Genes: GRX5 [YPL059W] and GLR1 [YPL091W]

12. glutathione peroxidase, mitochondria
   2 glutathione + hydrogen peroxide => glutathione disulfide + 2 H2O  (cytoplasm)
   Genes: GRX5 [YPL059W]
   Note: rxnDirection curated (PR #227)

Genes: GRX1, GLR1, GRX3, GRX2, GRX4, GRX5, URE2, GPX2, HYR1, GPX1, TRX2, AHP1, TRX1, TRR1, GTT1, DUG1, NIT2, SPE3, SPE4